Citric acid cycle in Salmonella enterica subsp enterica serovar Hadar str RI 05P066
Subsystem of AGORA2 Salmonella enterica subsp enterica serovar Hadar str RI 05P066, a genome-scale metabolic model of Salmonella enterica subsp enterica serovar Hadar str RI 05P066, version 2.01. It holds 22 reactions and 43 genes.

- Citrate ⇌ cis-Aconitate + H2O in the cytosol. aconitase (half-reaction A, Citrate hydro-lyase) (EC 4.2.1.3), encoded by SEH_RS25695 or (SEH_RS09925 and SEH_RS09925).
- cis-Aconitate + H2O ⇌ Isocitrate in the cytosol. aconitase (half-reaction B, Isocitrate hydro-lyase) (EC 4.2.1.3), encoded by SEH_RS25695 or (SEH_RS09925 and SEH_RS09925).
- Isocitrate + NAD+ → 2-Oxoglutarate + CO2 + NADH in the cytosol. isocitrate dehydrogenase NAD irreversible, no gene assigned.
- Isocitrate + NADP+ ⇌ 2-Oxoglutarate + CO2 + NADPH in the cytosol. isocitrate dehydrogenase (NADP) (EC 1.1.1.42), no gene assigned.
- 2-Oxoglutarate + H+ + Thiamine diphosphate → 3-Carboxy-1-hydroxypropyl-ThPP + CO2 in the cytosol. 2-oxoglutarate dehydrogenase (EC 1.2.4.2), encoded by SEH_RS26960.
- 3-Carboxy-1-hydroxypropyl-ThPP + lipoamide ⇌ S-Succinyldihydrolipoamide + Thiamine diphosphate in the cytosol. 3-Carboxy-1-hydroxypropyl-ThPP:lipoamide (EC 1.2.4.2), encoded by SEH_RS26960.
- Isocitrate → glyoxylate + Succinate in the cytosol. Isocitrate lyase (EC 4.1.3.1), encoded by SEH_RS23750 or WP_000857884.1.
- FAD + Succinate ⇌ FADH2 + Fumarate in the cytosol. succinate dehydrogenase (EC 1.3.5.2), encoded by SEH_RS26940 or SEH_RS26945 or ((SEH_RS26955 or SEH_RS23040) and (WP_000775561.1 or SEH_RS23035 or SEH_RS26950) and unknown gene) or (WP_000609650.1 or SEH_RS23050) or WP_001192954.1 or (SEH_RS23045 or WP_000208749.1).
- Fumarate + Menaquinol 8 → Menaquinone 8 + Succinate in the cytosol. fumarate reductase (EC 1.3.99.1), encoded by (WP_000775561.1 or SEH_RS26950 or SEH_RS23035) or (SEH_RS26940 and unknown gene and (SEH_RS23045 or WP_000208749.1) and SEH_RS26945 and WP_001192954.1 and (SEH_RS23050 or WP_000609650.1)) or ((SEH_RS23040 or SEH_RS26955) and (WP_000775561.1 or SEH_RS23035 or SEH_RS26950)).
- Ubiquinone-8 + Succinate → Fumarate + Ubiquinol-8 in the cytosol. succinate dehydrogenase (irreversible) (EC 1.3.5.2), encoded by (WP_000775561.1 or SEH_RS26950 or SEH_RS23035) or (WP_001192954.1 and SEH_RS26945 and (WP_000609650.1 or SEH_RS23050) and (SEH_RS23045 or WP_000208749.1) and unknown gene and SEH_RS26940) or ((SEH_RS26955 or SEH_RS23040) and (SEH_RS26950 or SEH_RS23035 or WP_000775561.1)).
- 2-Demethylmenaquinol 8 + Fumarate → 2-Demethylmenaquinone 8 + Succinate in the cytosol. fumarate reductase (EC 1.3.99.1), encoded by (WP_000775561.1 or SEH_RS23035 or SEH_RS26950) or ((WP_000609650.1 or SEH_RS23050) and SEH_RS26945 and WP_001192954.1 and SEH_RS26940 and unknown gene and (SEH_RS23045 or WP_000208749.1)) or ((SEH_RS26950 or SEH_RS23035 or WP_000775561.1) and (SEH_RS26955 or SEH_RS23040)).
- ATP + CoA + Succinate ⇌ ADP + phosphate + Succinyl-CoA in the cytosol. succinyl-CoA synthetase (ADP-forming) (EC 6.2.1.5), encoded by SEH_RS26975 and SEH_RS26970.
- dihydrolipoamide + Succinyl-CoA → S-Succinyldihydrolipoamide + CoA in the cytosol. succinyl-CoA:enzyme N6-(dihydrolipoyl)lysine S-succinyltransferase, irreversible, encoded by SEH_RS26965.
- Fumarate + Ubiquinol-8 → Ubiquinone-8 + Succinate in the cytosol. fumarate reductase (EC 1.3.99.1), no gene assigned.
- Fumarate + H2O ⇌ L-malate in the cytosol. Fumarase (EC 4.2.1.2), encoded by SEH_RS28005 or SEH_RS23190 or SEH_RS28000 or (WP_000066611.1 or WP_000086831.1 or WP_001538328.1 or WP_000037201.1).
- L-malate + NAD+ ⇌ H+ + NADH + Oxaloacetate in the cytosol. Malate Dehydrogenase (EC 1.1.1.299, 1.1.1.37), encoded by (SEH_RS27540 or SEH_RS20115 or WP_000861591.1) or (SEH_RS27540 or SEH_RS20115 or WP_000861591.1).
- ITP(3-) + Oxaloacetate → CO2 + IDP(3-) + Phosphoenolpyruvate in the cytosol. ITP oxaloacetate carboxy lyase adding ITP phosphoenolpyruvate forming, irreversible, encoded by SEH_RS05405.
- Citrate + CoA + H+ ⇌ Acetyl-CoA + H2O + Oxaloacetate in the cytosol. Oxaloacetate synthase, reversible (EC 2.3.3.1, 2.3.3.3, 4.1.3.7), encoded by SEH_RS26935 or (SEH_RS18460 or WP_000082819.1).
- ATP + Oxaloacetate → ADP + CO2 + Phosphoenolpyruvate in the cytosol. phosphoenolpyruvate carboxykinase (EC 4.1.1.49), encoded by SEH_RS12695.
- L-malate + NAD+ → CO2 + NADH + Pyruvate in the cytosol. malic enzyme (NAD) (EC 1.1.1.38), encoded by SEH_RS10630 or WP_000450511.1.
- Citrate → Acetate + Oxaloacetate in the cytosol. Citrate Lyase (EC 4.1.3.6), encoded by (SEH_RS13070 or SEH_RS18705) or (SEH_RS18700 or SEH_RS13075) or (SEH_RS13065 or SEH_RS18710).
- FADH2 + Ubiquinone-8 ⇌ FAD + Ubiquinol-8 in the cytosol. succinate dehyrdogenase (EC 1.3.99.1), encoded by ((SEH_RS23040 or SEH_RS26955) and (SEH_RS26950 or SEH_RS23035 or WP_000775561.1)) or SEH_RS26940 or SEH_RS26945.

Genes: SEH_RS26960, SEH_RS25695, SEH_RS09925, SEH_RS13070, SEH_RS18705, SEH_RS18700, SEH_RS13075, SEH_RS13065, SEH_RS18710, WP_000775561.1, SEH_RS26950, SEH_RS23035, SEH_RS26940, SEH_RS23045, WP_000208749.1, SEH_RS26945, WP_001192954.1, SEH_RS23050, WP_000609650.1, SEH_RS23040, SEH_RS26955, SEH_RS28005, SEH_RS23190, SEH_RS28000, WP_000066611.1, WP_000086831.1, WP_001538328.1, WP_000037201.1, SEH_RS23750, WP_000857884.1, SEH_RS27540, SEH_RS20115, WP_000861591.1, SEH_RS10630, WP_000450511.1, SEH_RS05405, SEH_RS26935, SEH_RS18460, WP_000082819.1, SEH_RS12695, SEH_RS26975, SEH_RS26970, SEH_RS26965